One subsystem of Model Exported from COBRA Toolbox (emilpaulitz/PCM), a genome-scale metabolic model of Arabidopsis thaliana: 6 reactions and 4 genes.

1. geranylgeranyl-diphosphate:homogentisate geranylgeranyltransferase, EC 2.5.1.116
   Geranylgeranyl_diphosphate + Homogentisate => CO2, carbon dioxide + Diphosphate, Pyrophosphate + 6-Geranylgeranyl-2-methylbenzene-1,4-diol  (chloroplast)
   Genes: Os06g0646900
   Rhea 38003, 38004; KEGG R10708; MetaNetX MNXR114027
   Note: Imported from aragem model, gpr from Uniprot

2. S-adenosyl-L-methionine:6-geranylgeranyl-2-methylbenzene-1,4-diol C3-methyltransferase, EC 2.1.1.295
   S-Adenosylmethionine + 6-Geranylgeranyl-2-methylbenzene-1,4-diol <=> Adenosylhomocysteine + H+, proton + 6-Geranylgeranyl-2,3-dimethylbenzene-1,4-diol  (chloroplast)
   Genes: APG1 [At3g63410]
   Rhea 38007, 38008; KEGG R10710; MetaNetX MNXR114029

3. S-adenosyl-L-methionine:gamma-tocotrienol 5-O-methyltransferase, EC 2.1.1.95
   S-Adenosylmethionine + gamma-Tocotrienol <=> Adenosylhomocysteine + H+, proton + alpha-Tocotrienol  (chloroplast)
   Genes: G-TMT [At1g64970]
   Rhea 38095, 38096; KEGG R10491; MetaNetX MNXR113827

4. S-adenosyl-L-methionine:delta-tocotrienol 5-O-methyltransferase, EC 2.1.1.95
   S-Adenosylmethionine + delta-Tocotrienol <=> Adenosylhomocysteine + H+, proton + beta-Tocotrienol  (chloroplast)
   Genes: G-TMT [At1g64970]
   Rhea 38091, 38092; KEGG R10492; MetaNetX MNXR113828

5. gamma-tocotrienol lyase (decyclizing), EC 5.5.1.24
   gamma-Tocotrienol <=> 6-Geranylgeranyl-2,3-dimethylbenzene-1,4-diol  (chloroplast)
   Genes: VTE1 [At4g32770]
   Rhea 38023, 38024; KEGG R10624; MetaNetX MNXR113948

6. delta-tocotrienol lyase (decyclizing), EC 5.5.1.24
   delta-Tocotrienol <=> 6-Geranylgeranyl-2-methylbenzene-1,4-diol  (chloroplast)
   Genes: VTE1 [At4g32770]
   Rhea 38015, 38016; KEGG R10623; MetaNetX MNXR113947

Genes: Os06g0646900, APG1, VTE1, G-TMT

Subsystem: MetaCyc:vitamin E biosynthesis (tocotrienols)